Mergem of draft translated to metanetx (mergem v1.1.0) (natJimenez/eukaryo_methods), a genome-scale metabolic model of an organism or community that the file does not name: subsystems with one or two reactions (part 6 of 11)
The model file names no subsystems; reactions are grouped by the subsystem or pathway that their identifiers have in BiGG, VMH, KEGG or MetaCyc, so a group may be only a fragment of its pathway.

taurine biosynthesis I
- H+ + 3-sulfino-L-alanine => hypotaurine + CO2 in the cytosol. cysteine sulfinic acid decarboxylase, encoded by gp_EGV__NINE____FIVE____THREE____EIGHT____TWO______FOUR____SIX______ONE__ or gp_EGW__ONE____THREE____THREE____SIX____EIGHT______FOUR____SIX______ONE__ or gp_EGV__NINE____FOUR____FOUR____SIX____FOUR______FOUR____SIX______ONE__.
- hypotaurine + H2O + NAD+ => taurine + NADH + H+ in the cytosol. hypotaurine monooxygenase, encoded by gp_EGW__ZERO____NINE____TWO____TWO____SEVEN______FOUR____SIX______ONE__ or gp_EGW__ONE____ZERO____THREE____TWO____SIX______FOUR____SIX______ONE__ or gp_EGW__ZERO____THREE____TWO____NINE____FOUR______FOUR____SIX______ONE__ or gp_EGW__ONE____ZERO____THREE____TWO____FIVE______FOUR____SIX______ONE__ or gp_EGW__ZERO____THREE____TWO____NINE____FIVE______FOUR____SIX______ONE__.

methylerythritol phosphate pathway II
- isopentenyl diphosphate <=> prenyl diphosphate in the cytosol. isopentenyl-diphosphate Δ-isomerase, encoded by gp_EGW__ONE____THREE____SIX____EIGHT____FIVE______FOUR____SIX______ONE__ or gp_EGV__NINE____FIVE____ONE____ZERO____TWO______FOUR____SIX______ONE__ or gp_EGV__NINE____FIVE____ONE____ZERO____THREE______FOUR____SIX______ONE__.

methylerythritol phosphate pathway I
- isopentenyl diphosphate <=> prenyl diphosphate in the cytosol. isopentenyl-diphosphate Δ-isomerase, encoded by gp_EGW__ONE____THREE____SIX____EIGHT____FIVE______FOUR____SIX______ONE__ or gp_EGV__NINE____FIVE____ONE____ZERO____TWO______FOUR____SIX______ONE__ or gp_EGV__NINE____FIVE____ONE____ZERO____THREE______FOUR____SIX______ONE__.

CMP-legionaminate biosynthesis I
- β-D-fructofuranose 6-phosphate + L-glutamine <=> D-glucosamine 6-phosphate + L-glutamate in the cytosol. L-glutamine—D-fructose-6-phosphate aminotransferase, encoded by gp_EGW__ZERO____TWO____EIGHT____SEVEN____EIGHT______FOUR____SIX______ONE__.

UDP-N-acetyl-D-galactosamine biosynthesis III
- β-D-fructofuranose 6-phosphate + L-glutamine <=> D-glucosamine 6-phosphate + L-glutamate in the cytosol. L-glutamine—D-fructose-6-phosphate aminotransferase, encoded by gp_EGW__ZERO____TWO____EIGHT____SEVEN____EIGHT______FOUR____SIX______ONE__.
- UTP + N-acetyl-α-D-galactosamine 1-phosphate + H+ => diphosphate + UDP-N-acetyl-α-D-galactosamine in the cytosol. UDP-N-acetylgalactosamine diphosphorylase, encoded by gp_EGW__ZERO____SIX____ONE____SEVEN____ZERO______FOUR____SIX______ONE__ or gp_EGW__ONE____ONE____SIX____ONE____SEVEN______FOUR____SIX______ONE__.

UDP-N-acetyl-D-glucosamine biosynthesis I
- β-D-fructofuranose 6-phosphate + L-glutamine <=> D-glucosamine 6-phosphate + L-glutamate in the cytosol. L-glutamine—D-fructose-6-phosphate aminotransferase, encoded by gp_EGW__ZERO____TWO____EIGHT____SEVEN____EIGHT______FOUR____SIX______ONE__.
- UTP + N-acetyl-α-D-glucosamine 1-phosphate + H+ => UDP-N-acetyl-α-D-glucosamine + diphosphate in the cytosol. N-acetylglucosamine-1-phosphate uridyltransferase, encoded by gp_EGW__ONE____ONE____SIX____ONE____SEVEN______FOUR____SIX______ONE__ or gp_EGW__ZERO____SIX____ONE____SEVEN____ZERO______FOUR____SIX______ONE__.

pyruvate fermentation to lactate
- (S)-lactate + NAD+ <=> pyruvate + NADH + H+ in the cytosol. L-lactate dehydrogenase, encoded by gp_EGW__ZERO____ZERO____THREE____EIGHT____THREE______FOUR____SIX______ONE__ or gp_EGW__ZERO____THREE____TWO____ONE____FOUR______FOUR____SIX______ONE__ or gp_EGV__NINE____FOUR____TWO____THREE____NINE______FOUR____SIX______ONE__ or gp_EGW__ZERO____THREE____SEVEN____SIX____ONE______FOUR____SIX______ONE__ or gp_EGW__ZERO____ZERO____FIVE____SIX____SEVEN______FOUR____SIX______ONE__ or gp_EGW__ZERO____ZERO____THREE____EIGHT____TWO______FOUR____SIX______ONE__ or gp_EGV__NINE____ONE____EIGHT____ONE____FOUR______FOUR____SIX______ONE__ or gp_EGW__ZERO____TWO____NINE____FOUR____FOUR______FOUR____SIX______ONE__ or gp_EGW__ZERO____SIX____ZERO____ZERO____FIVE______FOUR____SIX______ONE__ or gp_EGW__ZERO____SIX____ZERO____ZERO____FOUR______FOUR____SIX______ONE__.

L-arabinose degradation II
- xylitol + NADP+ <=> L-xylulose + NADPH + H+ in the cytosol. L-xylulose reductase, encoded by gp_EGW__ZERO____SIX____TWO____SEVEN____NINE______FOUR____SIX______ONE__.

lanosterol biosynthesis
- (3S)-2,3-epoxy-2,3-dihydrosqualene => lanosterol in the cytosol. lanosterol synthase, encoded by gp_EGV__NINE____EIGHT____ZERO____THREE____ONE______FOUR____SIX______ONE__.

divinyl ether biosynthesis II
- linoleate + oxygen => (13S)-HPODE in the cytosol. linoleate 13S-lipoxygenase, encoded by gp_EGV__NINE____THREE____NINE____TWO____FOUR______FOUR____SIX______ONE__.

traumatin and (Z)-3-hexen-1-yl acetate biosynthesis
- linoleate + oxygen => (13S)-HPODE in the cytosol. linoleate 13S-lipoxygenase, encoded by gp_EGV__NINE____THREE____NINE____TWO____FOUR______FOUR____SIX______ONE__.
- oxygen + α-linolenate => 13(S)-HPOTE in the cytosol. linoleate 13S-lipoxygenase, encoded by gp_EGV__NINE____THREE____NINE____TWO____FOUR______FOUR____SIX______ONE__.

mupirocin biosynthesis
- malonyl-CoA + a soluble [acyl-carrier protein] => coenzyme A + a malonyl-[acp] in the cytosol. [acyl-carrier-protein] S-malonyltransferase, encoded by gp_EGW__ZERO____THREE____THREE____TWO____ZERO______FOUR____SIX______ONE__.

fatty acid biosynthesis initiation I
- acetyl-CoA + a [carboxyl-carrier protein dimer]-N6-carboxybiotinyl-L-lysine => malonyl-CoA + a [biotin carboxyl-carrier-protein dimer]-N6-biotinyl-L-lysine in the cytosol. acetyl-CoA carboxyltransferase, encoded by gp_EGV__NINE____FOUR____NINE____TWO____ZERO______FOUR____SIX______ONE__ or gp_EGV__NINE____SEVEN____THREE____SEVEN____TWO______FOUR____SIX______ONE__ or gp_EGV__NINE____SIX____SEVEN____ZERO____FOUR______FOUR____SIX______ONE__ or gp_EGW__ONE____ZERO____SIX____TWO____ONE______FOUR____SIX______ONE__.
- malonyl-CoA + a soluble [acyl-carrier protein] => coenzyme A + a malonyl-[acp] in the cytosol. [acyl-carrier-protein] S-malonyltransferase, encoded by gp_EGW__ZERO____THREE____THREE____TWO____ZERO______FOUR____SIX______ONE__.

fatty acid biosynthesis (plant mitochondria)
- malonate + coenzyme A + ATP => malonyl-CoA + AMP + diphosphate in the cytosol. malonyl-CoA synthetase, encoded by gp_EGV__NINE____FOUR____ZERO____SIX____SEVEN______FOUR____SIX______ONE__.
- malonyl-CoA + a soluble [acyl-carrier protein] => coenzyme A + a malonyl-[acp] in the cytosol. [acyl-carrier-protein] S-malonyltransferase, encoded by gp_EGW__ZERO____THREE____THREE____TWO____ZERO______FOUR____SIX______ONE__.

glycolate and glyoxylate degradation II
- acetyl-CoA + H2O + glyoxylate => H+ + (S)-malate + coenzyme A in the cytosol. malate synthase, encoded by gp_EGW__ZERO____NINE____THREE____SIX____FOUR______FOUR____SIX______ONE__.

L-arabinose degradation IV
- acetyl-CoA + H2O + glyoxylate => H+ + (S)-malate + coenzyme A in the cytosol. malate synthase, encoded by gp_EGW__ZERO____NINE____THREE____SIX____FOUR______FOUR____SIX______ONE__.

D-xylose degradation IV
- acetyl-CoA + H2O + glyoxylate => H+ + (S)-malate + coenzyme A in the cytosol. malate synthase, encoded by gp_EGW__ZERO____NINE____THREE____SIX____FOUR______FOUR____SIX______ONE__.

mannitol degradation II
- D-mannopyranose + ATP => D-mannopyranose 6-phosphate + ADP + H+ in the cytosol. mannokinase, encoded by gp_EGV__NINE____SIX____THREE____FOUR____ZERO______FOUR____SIX______ONE__ or gp_EGV__NINE____SIX____FOUR____EIGHT____NINE______FOUR____SIX______ONE__ or gp_EGW__ZERO____EIGHT____SIX____TWO____SIX______FOUR____SIX______ONE__ or gp_EGW__ZERO____TWO____FOUR____TWO____ZERO______FOUR____SIX______ONE__ or gp_EGV__NINE____THREE____SEVEN____EIGHT____THREE______FOUR____SIX______ONE__ or gp_EGV__NINE____THREE____SEVEN____EIGHT____FOUR______FOUR____SIX______ONE__.
- D-mannopyranose 6-phosphate <=> β-D-fructofuranose 6-phosphate in the cytosol. mannose-6-phosphate isomerase, encoded by gp_EGW__ZERO____FOUR____ZERO____ONE____EIGHT______FOUR____SIX______ONE__.

1,5-anhydrofructose degradation
- D-mannopyranose + ATP => D-mannopyranose 6-phosphate + ADP + H+ in the cytosol. mannokinase, encoded by gp_EGV__NINE____SIX____THREE____FOUR____ZERO______FOUR____SIX______ONE__ or gp_EGV__NINE____SIX____FOUR____EIGHT____NINE______FOUR____SIX______ONE__ or gp_EGW__ZERO____EIGHT____SIX____TWO____SIX______FOUR____SIX______ONE__ or gp_EGW__ZERO____TWO____FOUR____TWO____ZERO______FOUR____SIX______ONE__ or gp_EGV__NINE____THREE____SEVEN____EIGHT____THREE______FOUR____SIX______ONE__ or gp_EGV__NINE____THREE____SEVEN____EIGHT____FOUR______FOUR____SIX______ONE__.
- D-mannopyranose 6-phosphate <=> β-D-fructofuranose 6-phosphate in the cytosol. mannose-6-phosphate isomerase, encoded by gp_EGW__ZERO____FOUR____ZERO____ONE____EIGHT______FOUR____SIX______ONE__.

beta-(1,4)-mannan degradation
- α-D-mannose 1-phosphate <=> D-mannopyranose 6-phosphate in the cytosol. phosphomannomutase, encoded by gp_EGW__ONE____FOUR____EIGHT____ONE____SEVEN______FOUR____SIX______ONE__ or gp_EGV__NINE____SIX____EIGHT____NINE____EIGHT______FOUR____SIX______ONE__ or gp_EGW__ONE____THREE____NINE____FIVE____SEVEN______FOUR____SIX______ONE__.
- D-mannopyranose 6-phosphate <=> β-D-fructofuranose 6-phosphate in the cytosol. mannose-6-phosphate isomerase, encoded by gp_EGW__ZERO____FOUR____ZERO____ONE____EIGHT______FOUR____SIX______ONE__.

mannitol biosynthesis
- D-mannopyranose 6-phosphate <=> β-D-fructofuranose 6-phosphate in the cytosol. mannose-6-phosphate isomerase, encoded by gp_EGW__ZERO____FOUR____ZERO____ONE____EIGHT______FOUR____SIX______ONE__.

beta-1,4-D-mannosyl-N-acetyl-D-glucosamine degradation
- α-D-mannose 1-phosphate <=> D-mannopyranose 6-phosphate in the cytosol. phosphomannomutase, encoded by gp_EGW__ONE____FOUR____EIGHT____ONE____SEVEN______FOUR____SIX______ONE__ or gp_EGV__NINE____SIX____EIGHT____NINE____EIGHT______FOUR____SIX______ONE__ or gp_EGW__ONE____THREE____NINE____FIVE____SEVEN______FOUR____SIX______ONE__.
- D-mannopyranose 6-phosphate <=> β-D-fructofuranose 6-phosphate in the cytosol. mannose-6-phosphate isomerase, encoded by gp_EGW__ZERO____FOUR____ZERO____ONE____EIGHT______FOUR____SIX______ONE__.

D-mannose degradation I
- D-mannopyranose 6-phosphate <=> β-D-fructofuranose 6-phosphate in the cytosol. mannose-6-phosphate isomerase, encoded by gp_EGW__ZERO____FOUR____ZERO____ONE____EIGHT______FOUR____SIX______ONE__.

formaldehyde oxidation VII (THF pathway)
- a 5,10-methylenetetrahydrofolate + NADP+ <=> a 5,10-methenyltetrahydrofolate + NADPH in the cytosol. methylenetetrahydrofolate dehydrogenase, encoded by gp_EGW__ZERO____ONE____ZERO____ZERO____THREE______FOUR____SIX______ONE__ or gp_EGW__ONE____ZERO____NINE____FIVE____ONE______FOUR____SIX______ONE__ or gp_EGW__ZERO____NINE____NINE____SIX____TWO______FOUR____SIX______ONE__ or gp_EGV__NINE____NINE____SEVEN____SIX____FIVE______FOUR____SIX______ONE__ or gp_EGV__NINE____FIVE____NINE____THREE____SIX______FOUR____SIX______ONE__.
- a 5,10-methenyltetrahydrofolate + H2O <=> a 10-formyltetrahydrofolate + H+ in the cytosol. methenyltetrahydrofolate cyclohydrolase, encoded by gp_EGW__ZERO____ONE____ZERO____ZERO____THREE______FOUR____SIX______ONE__ or gp_EGW__ONE____ZERO____NINE____FIVE____ONE______FOUR____SIX______ONE__ or gp_EGV__NINE____TWO____ONE____EIGHT____NINE______FOUR____SIX______ONE__ or gp_EGW__ZERO____NINE____NINE____SIX____TWO______FOUR____SIX______ONE__ or gp_EGV__NINE____NINE____SEVEN____SIX____FIVE______FOUR____SIX______ONE__ or gp_EGV__NINE____FIVE____NINE____THREE____SIX______FOUR____SIX______ONE__.

conversion of succinate to propanoate
- (R)-methylmalonyl-CoA <=> succinyl-CoA in the cytosol. methylmalonyl-CoA mutase, encoded by gp_EGW__ZERO____THREE____ZERO____NINE____TWO______FOUR____SIX______ONE__.

S-methyl-L-methionine cycle
- S-methyl-L-methionine + L-homocysteine => H+ + 2 L-methionine in the cytosol. homocysteine S-methyltransferase, encoded by gp_EGW__ZERO____FOUR____TWO____ONE____SEVEN______FOUR____SIX______ONE__.

mycothiol biosynthesis
- D-glucopyranose 6-phosphate => 1D-myo-inositol 3-monophosphate in the cytosol. inositol-3-phosphate synthase, encoded by gp_EGV__NINE____SEVEN____FOUR____THREE____NINE______FOUR____SIX______ONE__.

di-myo-inositol phosphate biosynthesis
- D-glucopyranose 6-phosphate => 1D-myo-inositol 3-monophosphate in the cytosol. inositol-3-phosphate synthase, encoded by gp_EGV__NINE____SEVEN____FOUR____THREE____NINE______FOUR____SIX______ONE__.

myo-inositol biosynthesis
- D-glucopyranose 6-phosphate => 1D-myo-inositol 3-monophosphate in the cytosol. inositol-3-phosphate synthase, encoded by gp_EGV__NINE____SEVEN____FOUR____THREE____NINE______FOUR____SIX______ONE__.
- 1D-myo-inositol 3-monophosphate + H2O => myo-inositol + phosphate in the cytosol. inositol-1(or 4)-monophosphatase, encoded by gp_EGV__NINE____FIVE____EIGHT____ONE____SEVEN______FOUR____SIX______ONE__ or gp_EGV__NINE____EIGHT____TWO____THREE____FIVE______FOUR____SIX______ONE__ or gp_EGW__ZERO____ZERO____SEVEN____ONE____SIX______FOUR____SIX______ONE__ or gp_EGV__NINE____TWO____ZERO____SIX____NINE______FOUR____SIX______ONE__.

phosphatidylinositol biosynthesis I (bacteria)
- D-glucopyranose 6-phosphate => 1D-myo-inositol 3-monophosphate in the cytosol. inositol-3-phosphate synthase, encoded by gp_EGV__NINE____SEVEN____FOUR____THREE____NINE______FOUR____SIX______ONE__.
- a 1-phosphatidyl-1D-myo-inositol 3-phosphate + H2O => phosphate + a 1-phosphatidyl-1D-myo-inositol in the cytosol. phosphatidylinositol-3-phosphate 3-phosphatase, encoded by gp_EGW__ZERO____FOUR____SIX____TWO____SIX______FOUR____SIX______ONE__ or gp_EGW__ZERO____NINE____EIGHT____NINE____FOUR______FOUR____SIX______ONE__ or gp_EGV__NINE____EIGHT____EIGHT____FIVE____FOUR______FOUR____SIX______ONE__ or gp_EGV__NINE____ONE____EIGHT____TWO____ONE______FOUR____SIX______ONE__ or gp_EGW__ZERO____ZERO____NINE____THREE____TWO______FOUR____SIX______ONE__ or gp_EGW__ONE____TWO____SEVEN____NINE____TWO______FOUR____SIX______ONE__ or gp_EGW__ONE____TWO____THREE____ZERO____FOUR______FOUR____SIX______ONE__ or gp_EGW__ZERO____NINE____TWO____FOUR____ZERO______FOUR____SIX______ONE__ or gp_EGW__ZERO____ONE____FOUR____SEVEN____ZERO______FOUR____SIX______ONE__ or gp_EGV__NINE____ONE____EIGHT____TWO____TWO______FOUR____SIX______ONE__ or gp_EGW__ONE____ONE____FOUR____ZERO____ZERO______FOUR____SIX______ONE__ or gp_EGW__ZERO____SIX____ONE____EIGHT____FOUR______FOUR____SIX______ONE__ or gp_EGW__ZERO____EIGHT____THREE____SIX____ZERO______FOUR____SIX______ONE__ or gp_EGV__NINE____NINE____NINE____THREE____ONE______FOUR____SIX______ONE__ or gp_EGW__ZERO____ZERO____THREE____TWO____SIX______FOUR____SIX______ONE__ or gp_EGW__ONE____ZERO____THREE____FIVE____THREE______FOUR____SIX______ONE__ or gp_EGV__NINE____SIX____SIX____TWO____ZERO______FOUR____SIX______ONE__ or gp_EGW__ZERO____SIX____SIX____THREE____ZERO______FOUR____SIX______ONE__ or gp_EGW__ZERO____ZERO____EIGHT____EIGHT____NINE______FOUR____SIX______ONE__.

UDP-alpha-D-glucuronate biosynthesis (from myo-inositol)
- oxygen + myo-inositol => D-glucopyranuronate + H+ + H2O in the cytosol. myo-inositol oxygenase, encoded by gp_EGW__ZERO____ONE____ZERO____FOUR____NINE______FOUR____SIX______ONE__.

N-acetylglucosamine degradation II
- N-acetyl-D-glucosamine + ATP => N-acetyl-D-glucosamine 6-phosphate + H+ + ADP in the cytosol. N-acetyl-D-glucosamine kinase, encoded by gp_EGW__ONE____ONE____ONE____FOUR____THREE______FOUR____SIX______ONE__.

heparin degradation
- N-sulfo-D-glucosamine + H2O => D-glucosamine + sulfate in the cytosol. N-sulfoglucosamine sulfohydrolase, encoded by gp_EGW__ZERO____EIGHT____TWO____FIVE____THREE______FOUR____SIX______ONE__.

heparan sulfate degradation
- N-sulfo-D-glucosamine + H2O => D-glucosamine + sulfate in the cytosol. N-sulfoglucosamine sulfohydrolase, encoded by gp_EGW__ZERO____EIGHT____TWO____FIVE____THREE______FOUR____SIX______ONE__.

NAD phosphorylation and transhydrogenation
- NAD+ + ATP => H+ + NADP+ + ADP in the cytosol. NAD kinase, encoded by gp_EGW__ZERO____ZERO____THREE____THREE____EIGHT______FOUR____SIX______ONE__ or gp_EGW__ZERO____FOUR____ONE____FIVE____FOUR______FOUR____SIX______ONE__ or gp_EGV__NINE____SEVEN____FIVE____FIVE____SEVEN______FOUR____SIX______ONE__.
- NADP+ [cytosol] + NADH [cytosol] + H+ [extracellular] => NADPH [cytosol] + NAD+ [cytosol] + H+ [cytosol]. pyridine nucleotide transhydrogenase, encoded by gp_EGW__ONE____FIVE____ONE____ONE____NINE______FOUR____SIX______ONE__ or gp_EGW__ZERO____ZERO____SEVEN____TWO____FIVE______FOUR____SIX______ONE__ or gp_EGW__ONE____FIVE____ONE____TWO____FOUR______FOUR____SIX______ONE__.

NAD phosphorylation and dephosphorylation
- NAD+ + ATP => H+ + NADP+ + ADP in the cytosol. NAD kinase, encoded by gp_EGW__ZERO____ZERO____THREE____THREE____EIGHT______FOUR____SIX______ONE__ or gp_EGW__ZERO____FOUR____ONE____FIVE____FOUR______FOUR____SIX______ONE__ or gp_EGV__NINE____SEVEN____FIVE____FIVE____SEVEN______FOUR____SIX______ONE__.
- NADP+ [cytosol] + NADH [cytosol] + H+ [extracellular] => NADPH [cytosol] + NAD+ [cytosol] + H+ [cytosol]. pyridine nucleotide transhydrogenase, encoded by gp_EGW__ONE____FIVE____ONE____ONE____NINE______FOUR____SIX______ONE__ or gp_EGW__ZERO____ZERO____SEVEN____TWO____FIVE______FOUR____SIX______ONE__ or gp_EGW__ONE____FIVE____ONE____TWO____FOUR______FOUR____SIX______ONE__.

mitochondrial NADPH production (yeast)
- NAD+ + ATP => H+ + NADP+ + ADP in the cytosol. NAD kinase, encoded by gp_EGW__ZERO____ZERO____THREE____THREE____EIGHT______FOUR____SIX______ONE__ or gp_EGW__ZERO____FOUR____ONE____FIVE____FOUR______FOUR____SIX______ONE__ or gp_EGV__NINE____SEVEN____FIVE____FIVE____SEVEN______FOUR____SIX______ONE__.
- a ubiquinone + NADH + H+ => an ubiquinol + NAD+ in the cytosol. NADH dehydrogenase (ubiquinone), encoded by gp_EGW__ZERO____NINE____SEVEN____TWO____SIX______FOUR____SIX______ONE__ or gp_EGV__NINE____SEVEN____ZERO____FIVE____SEVEN______FOUR____SIX______ONE__ or gp_EGW__ONE____FOUR____ONE____TWO____THREE______FOUR____SIX______ONE__ or gp_EGW__ZERO____EIGHT____FIVE____SIX____FOUR______FOUR____SIX______ONE__ or gp_EGW__ZERO____SEVEN____THREE____SIX____SEVEN______FOUR____SIX______ONE__ or gp_EGV__NINE____TWO____ONE____EIGHT____TWO______FOUR____SIX______ONE__ or gp_EGW__ZERO____ZERO____FOUR____FOUR____NINE______FOUR____SIX______ONE__ or gp_EGV__NINE____FOUR____ONE____EIGHT____ZERO______FOUR____SIX______ONE__ or gp_EGV__NINE____TWO____ZERO____FIVE____FIVE______FOUR____SIX______ONE__ or gp_EGW__ONE____ZERO____SIX____EIGHT____ZERO______FOUR____SIX______ONE__ or gp_EGW__ZERO____FOUR____FOUR____THREE____SIX______FOUR____SIX______ONE__ or gp_EGV__NINE____TWO____SIX____SIX____TWO______FOUR____SIX______ONE__ or gp_EGV__NINE____NINE____FOUR____NINE____EIGHT______FOUR____SIX______ONE__ or gp_EGW__ZERO____ZERO____TWO____ONE____TWO______FOUR____SIX______ONE__ or gp_EGV__NINE____FOUR____TWO____THREE____SIX______FOUR____SIX______ONE__ or gp_EGW__ONE____FOUR____NINE____THREE____SEVEN______FOUR____SIX______ONE__ or gp_EGV__NINE____EIGHT____THREE____FIVE____EIGHT______FOUR____SIX______ONE__ or gp_EGW__ZERO____THREE____NINE____FIVE____THREE______FOUR____SIX______ONE__ or gp_EGW__ONE____TWO____THREE____SIX____EIGHT______FOUR____SIX______ONE__ or gp_EGV__NINE____FIVE____THREE____ZERO____ONE______FOUR____SIX______ONE__ or gp_EGW__ZERO____NINE____TWO____FIVE____FOUR______FOUR____SIX______ONE__ or gp_EGV__NINE____EIGHT____FIVE____ZERO____FOUR______FOUR____SIX______ONE__ or gp_EGW__ONE____TWO____THREE____SIX____TWO______FOUR____SIX______ONE__ or gp_EGW__ZERO____SEVEN____ZERO____ZERO____NINE______FOUR____SIX______ONE__ or gp_EGV__NINE____NINE____FOUR____FOUR____TWO______FOUR____SIX______ONE__ or gp_EGW__ZERO____TWO____THREE____FIVE____FOUR______FOUR____SIX______ONE__ or gp_EGV__NINE____ONE____SIX____SIX____SIX______FOUR____SIX______ONE__ or gp_EGW__ZERO____EIGHT____FIVE____TWO____EIGHT______FOUR____SIX______ONE__ or gp_EGW__ONE____ZERO____SEVEN____SEVEN____ONE______FOUR____SIX______ONE__ or gp_EGV__NINE____NINE____EIGHT____FOUR____NINE______FOUR____SIX______ONE__ or gp_EGW__ZERO____TWO____NINE____ONE____SEVEN______FOUR____SIX______ONE__ or gp_EGV__NINE____SEVEN____THREE____SIX____EIGHT______FOUR____SIX______ONE__ or gp_EGW__ZERO____THREE____EIGHT____EIGHT____TWO______FOUR____SIX______ONE__ or gp_EGW__ONE____FOUR____SEVEN____FIVE____NINE______FOUR____SIX______ONE__ or gp_EGW__ZERO____ZERO____SIX____FIVE____NINE______FOUR____SIX______ONE__ or gp_EGW__ZERO____ZERO____ONE____FOUR____FOUR______FOUR____SIX______ONE__.

NADH to cytochrome bd oxidase electron transfer I
- a ubiquinone [cytosol] + NADH [cytosol] + 5 H+ [cytosol] <=> 4 H+ [extracellular] + NAD+ [cytosol] + an ubiquinol [cytosol]. NADH dehydrogenase (ubiquinone), encoded by gp_EGW__ZERO____NINE____SEVEN____TWO____SIX______FOUR____SIX______ONE__ or gp_EGV__NINE____SEVEN____ZERO____FIVE____SEVEN______FOUR____SIX______ONE__ or gp_EGW__ONE____FOUR____ONE____TWO____THREE______FOUR____SIX______ONE__ or gp_EGW__ZERO____SEVEN____THREE____SIX____SEVEN______FOUR____SIX______ONE__ or gp_EGW__ZERO____EIGHT____FIVE____SIX____FOUR______FOUR____SIX______ONE__ or gp_EGV__NINE____TWO____ONE____EIGHT____TWO______FOUR____SIX______ONE__ or gp_EGW__ZERO____ZERO____FOUR____FOUR____NINE______FOUR____SIX______ONE__ or gp_EGV__NINE____FOUR____ONE____EIGHT____ZERO______FOUR____SIX______ONE__ or gp_EGV__NINE____TWO____ZERO____FIVE____FIVE______FOUR____SIX______ONE__ or gp_EGW__ONE____ZERO____SIX____EIGHT____ZERO______FOUR____SIX______ONE__ or gp_EGW__ZERO____FOUR____FOUR____THREE____SIX______FOUR____SIX______ONE__ or gp_EGV__NINE____THREE____EIGHT____ONE____ONE______FOUR____SIX______ONE__ or gp_EGV__NINE____TWO____SIX____SIX____TWO______FOUR____SIX______ONE__ or gp_EGV__NINE____NINE____FOUR____NINE____EIGHT______FOUR____SIX______ONE__ or gp_EGW__ZERO____ZERO____TWO____ONE____TWO______FOUR____SIX______ONE__ or gp_EGV__NINE____FOUR____TWO____THREE____SIX______FOUR____SIX______ONE__ or gp_EGV__NINE____TWO____TWO____SEVEN____FOUR______FOUR____SIX______ONE__ or gp_EGV__NINE____EIGHT____THREE____FIVE____EIGHT______FOUR____SIX______ONE__ or gp_EGW__ONE____FOUR____NINE____THREE____SEVEN______FOUR____SIX______ONE__ or gp_EGW__ZERO____THREE____NINE____FIVE____THREE______FOUR____SIX______ONE__ or gp_EGW__ONE____TWO____THREE____SIX____EIGHT______FOUR____SIX______ONE__ or gp_EGV__NINE____FIVE____THREE____ZERO____ONE______FOUR____SIX______ONE__ or gp_EGW__ZERO____NINE____TWO____FIVE____FOUR______FOUR____SIX______ONE__ or gp_EGV__NINE____EIGHT____FIVE____ZERO____FOUR______FOUR____SIX______ONE__ or gp_EGW__ONE____TWO____THREE____SIX____TWO______FOUR____SIX______ONE__ or gp_EGW__ZERO____SEVEN____ZERO____ZERO____NINE______FOUR____SIX______ONE__ or gp_EGV__NINE____NINE____FOUR____FOUR____TWO______FOUR____SIX______ONE__ or gp_EGW__ZERO____TWO____THREE____FIVE____FOUR______FOUR____SIX______ONE__ or gp_EGV__NINE____ONE____SIX____SIX____SIX______FOUR____SIX______ONE__ or gp_EGW__ZERO____EIGHT____FIVE____TWO____EIGHT______FOUR____SIX______ONE__ or gp_EGW__ONE____ZERO____SEVEN____SEVEN____ONE______FOUR____SIX______ONE__ or gp_EGV__NINE____NINE____EIGHT____FOUR____NINE______FOUR____SIX______ONE__ or gp_EGW__ZERO____TWO____NINE____ONE____SEVEN______FOUR____SIX______ONE__ or gp_EGW__ZERO____ZERO____SIX____FIVE____NINE______FOUR____SIX______ONE__ or gp_EGW__ZERO____THREE____EIGHT____EIGHT____TWO______FOUR____SIX______ONE__ or gp_EGW__ONE____FOUR____SEVEN____FIVE____NINE______FOUR____SIX______ONE__ or gp_EGV__NINE____SEVEN____THREE____SIX____EIGHT______FOUR____SIX______ONE__ or gp_EGW__ZERO____ZERO____ONE____FOUR____FOUR______FOUR____SIX______ONE__.

NADH to cytochrome bo oxidase electron transfer I
- a ubiquinone [cytosol] + NADH [cytosol] + 5 H+ [cytosol] <=> 4 H+ [extracellular] + NAD+ [cytosol] + an ubiquinol [cytosol]. NADH dehydrogenase (ubiquinone), encoded by gp_EGW__ZERO____NINE____SEVEN____TWO____SIX______FOUR____SIX______ONE__ or gp_EGV__NINE____SEVEN____ZERO____FIVE____SEVEN______FOUR____SIX______ONE__ or gp_EGW__ONE____FOUR____ONE____TWO____THREE______FOUR____SIX______ONE__ or gp_EGW__ZERO____SEVEN____THREE____SIX____SEVEN______FOUR____SIX______ONE__ or gp_EGW__ZERO____EIGHT____FIVE____SIX____FOUR______FOUR____SIX______ONE__ or gp_EGV__NINE____TWO____ONE____EIGHT____TWO______FOUR____SIX______ONE__ or gp_EGW__ZERO____ZERO____FOUR____FOUR____NINE______FOUR____SIX______ONE__ or gp_EGV__NINE____FOUR____ONE____EIGHT____ZERO______FOUR____SIX______ONE__ or gp_EGV__NINE____TWO____ZERO____FIVE____FIVE______FOUR____SIX______ONE__ or gp_EGW__ONE____ZERO____SIX____EIGHT____ZERO______FOUR____SIX______ONE__ or gp_EGW__ZERO____FOUR____FOUR____THREE____SIX______FOUR____SIX______ONE__ or gp_EGV__NINE____THREE____EIGHT____ONE____ONE______FOUR____SIX______ONE__ or gp_EGV__NINE____TWO____SIX____SIX____TWO______FOUR____SIX______ONE__ or gp_EGV__NINE____NINE____FOUR____NINE____EIGHT______FOUR____SIX______ONE__ or gp_EGW__ZERO____ZERO____TWO____ONE____TWO______FOUR____SIX______ONE__ or gp_EGV__NINE____FOUR____TWO____THREE____SIX______FOUR____SIX______ONE__ or gp_EGV__NINE____TWO____TWO____SEVEN____FOUR______FOUR____SIX______ONE__ or gp_EGV__NINE____EIGHT____THREE____FIVE____EIGHT______FOUR____SIX______ONE__ or gp_EGW__ONE____FOUR____NINE____THREE____SEVEN______FOUR____SIX______ONE__ or gp_EGW__ZERO____THREE____NINE____FIVE____THREE______FOUR____SIX______ONE__ or gp_EGW__ONE____TWO____THREE____SIX____EIGHT______FOUR____SIX______ONE__ or gp_EGV__NINE____FIVE____THREE____ZERO____ONE______FOUR____SIX______ONE__ or gp_EGW__ZERO____NINE____TWO____FIVE____FOUR______FOUR____SIX______ONE__ or gp_EGV__NINE____EIGHT____FIVE____ZERO____FOUR______FOUR____SIX______ONE__ or gp_EGW__ONE____TWO____THREE____SIX____TWO______FOUR____SIX______ONE__ or gp_EGW__ZERO____SEVEN____ZERO____ZERO____NINE______FOUR____SIX______ONE__ or gp_EGV__NINE____NINE____FOUR____FOUR____TWO______FOUR____SIX______ONE__ or gp_EGW__ZERO____TWO____THREE____FIVE____FOUR______FOUR____SIX______ONE__ or gp_EGV__NINE____ONE____SIX____SIX____SIX______FOUR____SIX______ONE__ or gp_EGW__ZERO____EIGHT____FIVE____TWO____EIGHT______FOUR____SIX______ONE__ or gp_EGW__ONE____ZERO____SEVEN____SEVEN____ONE______FOUR____SIX______ONE__ or gp_EGV__NINE____NINE____EIGHT____FOUR____NINE______FOUR____SIX______ONE__ or gp_EGW__ZERO____TWO____NINE____ONE____SEVEN______FOUR____SIX______ONE__ or gp_EGW__ZERO____ZERO____SIX____FIVE____NINE______FOUR____SIX______ONE__ or gp_EGW__ZERO____THREE____EIGHT____EIGHT____TWO______FOUR____SIX______ONE__ or gp_EGW__ONE____FOUR____SEVEN____FIVE____NINE______FOUR____SIX______ONE__ or gp_EGV__NINE____SEVEN____THREE____SIX____EIGHT______FOUR____SIX______ONE__ or gp_EGW__ZERO____ZERO____ONE____FOUR____FOUR______FOUR____SIX______ONE__.

aerobic respiration III (alternative oxidase pathway)
- a ubiquinone [cytosol] + NADH [cytosol] + 5 H+ [cytosol] <=> 4 H+ [extracellular] + NAD+ [cytosol] + an ubiquinol [cytosol]. NADH dehydrogenase (ubiquinone), encoded by gp_EGW__ZERO____NINE____SEVEN____TWO____SIX______FOUR____SIX______ONE__ or gp_EGV__NINE____SEVEN____ZERO____FIVE____SEVEN______FOUR____SIX______ONE__ or gp_EGW__ONE____FOUR____ONE____TWO____THREE______FOUR____SIX______ONE__ or gp_EGW__ZERO____SEVEN____THREE____SIX____SEVEN______FOUR____SIX______ONE__ or gp_EGW__ZERO____EIGHT____FIVE____SIX____FOUR______FOUR____SIX______ONE__ or gp_EGV__NINE____TWO____ONE____EIGHT____TWO______FOUR____SIX______ONE__ or gp_EGW__ZERO____ZERO____FOUR____FOUR____NINE______FOUR____SIX______ONE__ or gp_EGV__NINE____FOUR____ONE____EIGHT____ZERO______FOUR____SIX______ONE__ or gp_EGV__NINE____TWO____ZERO____FIVE____FIVE______FOUR____SIX______ONE__ or gp_EGW__ONE____ZERO____SIX____EIGHT____ZERO______FOUR____SIX______ONE__ or gp_EGW__ZERO____FOUR____FOUR____THREE____SIX______FOUR____SIX______ONE__ or gp_EGV__NINE____THREE____EIGHT____ONE____ONE______FOUR____SIX______ONE__ or gp_EGV__NINE____TWO____SIX____SIX____TWO______FOUR____SIX______ONE__ or gp_EGV__NINE____NINE____FOUR____NINE____EIGHT______FOUR____SIX______ONE__ or gp_EGW__ZERO____ZERO____TWO____ONE____TWO______FOUR____SIX______ONE__ or gp_EGV__NINE____FOUR____TWO____THREE____SIX______FOUR____SIX______ONE__ or gp_EGV__NINE____TWO____TWO____SEVEN____FOUR______FOUR____SIX______ONE__ or gp_EGV__NINE____EIGHT____THREE____FIVE____EIGHT______FOUR____SIX______ONE__ or gp_EGW__ONE____FOUR____NINE____THREE____SEVEN______FOUR____SIX______ONE__ or gp_EGW__ZERO____THREE____NINE____FIVE____THREE______FOUR____SIX______ONE__ or gp_EGW__ONE____TWO____THREE____SIX____EIGHT______FOUR____SIX______ONE__ or gp_EGV__NINE____FIVE____THREE____ZERO____ONE______FOUR____SIX______ONE__ or gp_EGW__ZERO____NINE____TWO____FIVE____FOUR______FOUR____SIX______ONE__ or gp_EGV__NINE____EIGHT____FIVE____ZERO____FOUR______FOUR____SIX______ONE__ or gp_EGW__ONE____TWO____THREE____SIX____TWO______FOUR____SIX______ONE__ or gp_EGW__ZERO____SEVEN____ZERO____ZERO____NINE______FOUR____SIX______ONE__ or gp_EGV__NINE____NINE____FOUR____FOUR____TWO______FOUR____SIX______ONE__ or gp_EGW__ZERO____TWO____THREE____FIVE____FOUR______FOUR____SIX______ONE__ or gp_EGV__NINE____ONE____SIX____SIX____SIX______FOUR____SIX______ONE__ or gp_EGW__ZERO____EIGHT____FIVE____TWO____EIGHT______FOUR____SIX______ONE__ or gp_EGW__ONE____ZERO____SEVEN____SEVEN____ONE______FOUR____SIX______ONE__ or gp_EGV__NINE____NINE____EIGHT____FOUR____NINE______FOUR____SIX______ONE__ or gp_EGW__ZERO____TWO____NINE____ONE____SEVEN______FOUR____SIX______ONE__ or gp_EGW__ZERO____ZERO____SIX____FIVE____NINE______FOUR____SIX______ONE__ or gp_EGW__ZERO____THREE____EIGHT____EIGHT____TWO______FOUR____SIX______ONE__ or gp_EGW__ONE____FOUR____SEVEN____FIVE____NINE______FOUR____SIX______ONE__ or gp_EGV__NINE____SEVEN____THREE____SIX____EIGHT______FOUR____SIX______ONE__ or gp_EGW__ZERO____ZERO____ONE____FOUR____FOUR______FOUR____SIX______ONE__.
- a ubiquinone + succinate => an ubiquinol + fumarate in the cytosol. succinate dehydrogenase (ubiquinone), encoded by gp_EGW__ZERO____EIGHT____FIVE____SIX____NINE______FOUR____SIX______ONE__ or gp_EGW__ONE____FOUR____ONE____SEVEN____TWO______FOUR____SIX______ONE__ or gp_EGV__NINE____TWO____EIGHT____NINE____FIVE______FOUR____SIX______ONE__ or gp_EGW__ZERO____NINE____ZERO____FOUR____ONE______FOUR____SIX______ONE__.

Fe(II) oxidation
- a ubiquinone [cytosol] + NADH [cytosol] + 5 H+ [cytosol] <=> 4 H+ [extracellular] + NAD+ [cytosol] + an ubiquinol [cytosol]. NADH dehydrogenase (ubiquinone), encoded by gp_EGW__ZERO____NINE____SEVEN____TWO____SIX______FOUR____SIX______ONE__ or gp_EGV__NINE____SEVEN____ZERO____FIVE____SEVEN______FOUR____SIX______ONE__ or gp_EGW__ONE____FOUR____ONE____TWO____THREE______FOUR____SIX______ONE__ or gp_EGW__ZERO____SEVEN____THREE____SIX____SEVEN______FOUR____SIX______ONE__ or gp_EGW__ZERO____EIGHT____FIVE____SIX____FOUR______FOUR____SIX______ONE__ or gp_EGV__NINE____TWO____ONE____EIGHT____TWO______FOUR____SIX______ONE__ or gp_EGW__ZERO____ZERO____FOUR____FOUR____NINE______FOUR____SIX______ONE__ or gp_EGV__NINE____FOUR____ONE____EIGHT____ZERO______FOUR____SIX______ONE__ or gp_EGV__NINE____TWO____ZERO____FIVE____FIVE______FOUR____SIX______ONE__ or gp_EGW__ONE____ZERO____SIX____EIGHT____ZERO______FOUR____SIX______ONE__ or gp_EGW__ZERO____FOUR____FOUR____THREE____SIX______FOUR____SIX______ONE__ or gp_EGV__NINE____THREE____EIGHT____ONE____ONE______FOUR____SIX______ONE__ or gp_EGV__NINE____TWO____SIX____SIX____TWO______FOUR____SIX______ONE__ or gp_EGV__NINE____NINE____FOUR____NINE____EIGHT______FOUR____SIX______ONE__ or gp_EGW__ZERO____ZERO____TWO____ONE____TWO______FOUR____SIX______ONE__ or gp_EGV__NINE____FOUR____TWO____THREE____SIX______FOUR____SIX______ONE__ or gp_EGV__NINE____TWO____TWO____SEVEN____FOUR______FOUR____SIX______ONE__ or gp_EGV__NINE____EIGHT____THREE____FIVE____EIGHT______FOUR____SIX______ONE__ or gp_EGW__ONE____FOUR____NINE____THREE____SEVEN______FOUR____SIX______ONE__ or gp_EGW__ZERO____THREE____NINE____FIVE____THREE______FOUR____SIX______ONE__ or gp_EGW__ONE____TWO____THREE____SIX____EIGHT______FOUR____SIX______ONE__ or gp_EGV__NINE____FIVE____THREE____ZERO____ONE______FOUR____SIX______ONE__ or gp_EGW__ZERO____NINE____TWO____FIVE____FOUR______FOUR____SIX______ONE__ or gp_EGV__NINE____EIGHT____FIVE____ZERO____FOUR______FOUR____SIX______ONE__ or gp_EGW__ONE____TWO____THREE____SIX____TWO______FOUR____SIX______ONE__ or gp_EGW__ZERO____SEVEN____ZERO____ZERO____NINE______FOUR____SIX______ONE__ or gp_EGV__NINE____NINE____FOUR____FOUR____TWO______FOUR____SIX______ONE__ or gp_EGW__ZERO____TWO____THREE____FIVE____FOUR______FOUR____SIX______ONE__ or gp_EGV__NINE____ONE____SIX____SIX____SIX______FOUR____SIX______ONE__ or gp_EGW__ZERO____EIGHT____FIVE____TWO____EIGHT______FOUR____SIX______ONE__ or gp_EGW__ONE____ZERO____SEVEN____SEVEN____ONE______FOUR____SIX______ONE__ or gp_EGV__NINE____NINE____EIGHT____FOUR____NINE______FOUR____SIX______ONE__ or gp_EGW__ZERO____TWO____NINE____ONE____SEVEN______FOUR____SIX______ONE__ or gp_EGW__ZERO____ZERO____SIX____FIVE____NINE______FOUR____SIX______ONE__ or gp_EGW__ZERO____THREE____EIGHT____EIGHT____TWO______FOUR____SIX______ONE__ or gp_EGW__ONE____FOUR____SEVEN____FIVE____NINE______FOUR____SIX______ONE__ or gp_EGV__NINE____SEVEN____THREE____SIX____EIGHT______FOUR____SIX______ONE__ or gp_EGW__ZERO____ZERO____ONE____FOUR____FOUR______FOUR____SIX______ONE__.
- 2 an oxidized CycA1 cytochrome [extracellular] + an ubiquinol [cytosol] => 2 a reduced CycA1 cytochrome [extracellular] + a ubiquinone [cytosol] + 2 H+ [cytosol]. ubiquinol-cytochrome-c reductase, encoded by gp_EGV__NINE____NINE____TWO____THREE____ZERO______FOUR____SIX______ONE__ or gp_EGW__ONE____FOUR____ZERO____FOUR____SEVEN______FOUR____SIX______ONE__ or gp_EGW__ZERO____ONE____SEVEN____ONE____EIGHT______FOUR____SIX______ONE__ or gp_EGV__NINE____NINE____FIVE____ONE____FOUR______FOUR____SIX______ONE__ or gp_EGV__NINE____SEVEN____ZERO____ZERO____NINE______FOUR____SIX______ONE__ or gp_EGV__NINE____TWO____ONE____THREE____TWO______FOUR____SIX______ONE__ or gp_EGW__ZERO____FIVE____SIX____SEVEN____EIGHT______FOUR____SIX______ONE__ or gp_EGW__ONE____TWO____THREE____ZERO____TWO______FOUR____SIX______ONE__ or gp_EGV__NINE____FOUR____FIVE____SEVEN____THREE______FOUR____SIX______ONE__.

menaquinol-4 biosynthesis II
- NADH + menadione + H+ => NAD+ + menadiol in the cytosol. NADH dehydrogenase (quinone), encoded by gp_EGW__ZERO____NINE____SEVEN____TWO____SIX______FOUR____SIX______ONE__ or gp_EGV__NINE____SEVEN____ZERO____FIVE____SEVEN______FOUR____SIX______ONE__ or gp_EGW__ONE____FOUR____ONE____TWO____THREE______FOUR____SIX______ONE__ or gp_EGW__ZERO____SEVEN____THREE____SIX____SEVEN______FOUR____SIX______ONE__ or gp_EGW__ZERO____EIGHT____FIVE____SIX____FOUR______FOUR____SIX______ONE__ or gp_EGV__NINE____TWO____ONE____EIGHT____TWO______FOUR____SIX______ONE__ or gp_EGW__ZERO____ZERO____FOUR____FOUR____NINE______FOUR____SIX______ONE__ or gp_EGV__NINE____FOUR____ONE____EIGHT____ZERO______FOUR____SIX______ONE__ or gp_EGV__NINE____TWO____ZERO____FIVE____FIVE______FOUR____SIX______ONE__ or gp_EGW__ONE____ZERO____SIX____EIGHT____ZERO______FOUR____SIX______ONE__ or gp_EGW__ZERO____FOUR____FOUR____THREE____SIX______FOUR____SIX______ONE__ or gp_EGV__NINE____TWO____SIX____SIX____TWO______FOUR____SIX______ONE__ or gp_EGV__NINE____NINE____FOUR____NINE____EIGHT______FOUR____SIX______ONE__ or gp_EGW__ZERO____ZERO____TWO____ONE____TWO______FOUR____SIX______ONE__ or gp_EGV__NINE____FOUR____TWO____THREE____SIX______FOUR____SIX______ONE__ or gp_EGV__NINE____EIGHT____THREE____FIVE____EIGHT______FOUR____SIX______ONE__ or gp_EGW__ONE____FOUR____NINE____THREE____SEVEN______FOUR____SIX______ONE__ or gp_EGW__ZERO____THREE____NINE____FIVE____THREE______FOUR____SIX______ONE__ or gp_EGW__ONE____TWO____THREE____SIX____EIGHT______FOUR____SIX______ONE__ or gp_EGV__NINE____FIVE____THREE____ZERO____ONE______FOUR____SIX______ONE__ or gp_EGW__ZERO____NINE____TWO____FIVE____FOUR______FOUR____SIX______ONE__ or gp_EGV__NINE____EIGHT____FIVE____ZERO____FOUR______FOUR____SIX______ONE__ or gp_EGW__ONE____TWO____THREE____SIX____TWO______FOUR____SIX______ONE__ or gp_EGW__ZERO____SEVEN____ZERO____ZERO____NINE______FOUR____SIX______ONE__ or gp_EGV__NINE____NINE____FOUR____FOUR____TWO______FOUR____SIX______ONE__ or gp_EGW__ZERO____TWO____THREE____FIVE____FOUR______FOUR____SIX______ONE__ or gp_EGV__NINE____ONE____SIX____SIX____SIX______FOUR____SIX______ONE__ or gp_EGW__ZERO____EIGHT____FIVE____TWO____EIGHT______FOUR____SIX______ONE__ or gp_EGV__NINE____NINE____EIGHT____FOUR____NINE______FOUR____SIX______ONE__ or gp_EGW__ONE____ZERO____SEVEN____SEVEN____ONE______FOUR____SIX______ONE__ or gp_EGW__ZERO____TWO____NINE____ONE____SEVEN______FOUR____SIX______ONE__ or gp_EGV__NINE____SEVEN____THREE____SIX____EIGHT______FOUR____SIX______ONE__ or gp_EGW__ZERO____THREE____EIGHT____EIGHT____TWO______FOUR____SIX______ONE__ or gp_EGW__ONE____FOUR____SEVEN____FIVE____NINE______FOUR____SIX______ONE__ or gp_EGW__ZERO____ZERO____SIX____FIVE____NINE______FOUR____SIX______ONE__ or gp_EGW__ZERO____ZERO____ONE____FOUR____FOUR______FOUR____SIX______ONE__.